GCA_013393365.1 (dienerlab/2026_strain_course): pyruvate fermentation to isobutanol (engineered)
Organism: an organism or community that the file does not name
39 reactions and 7 genes.

- NAD + Ethanol <=> H+ + NADH + Acetaldehyde in the cytosol. Ethanol:NAD+ oxidoreductase (EC 1.1.1.1), encoded by AP022321_1_1810.
- NAD + Glycerol <=> H+ + NADH + D-Glyceraldehyde in the cytosol. Glycerol:NAD+ oxidoreductase (EC 1.1.1.21), encoded by AP022321_1_1651 or AP022321_1_1810.
- NAD + Retinol <=> H+ + NADH + Retinal in the cytosol. Retinol:NAD+ oxidoreductase (EC 1.1.1.1), encoded by AP022321_1_1810.
- NADH + Mevaldate => NAD + Mevalonic acid in the cytosol. (R)-Mevalonate:NAD+ oxidoreductase (EC 1.1.1.1), encoded by AP022321_1_1810.
- H+ + NADH + Propanal <=> NAD + Optal in the cytosol. Propane-1,3-diol:NAD+ 1-oxidoreductase (EC 1.1.1.1), encoded by AP022321_1_1810.
- NAD + 2-phenylethanol <=> H+ + NADH + alpha-Tolualdehyde in the cytosol. Phenylethylalcohol:NAD+ oxidoreductase (EC 1.1.1.1), encoded by AP022321_1_1810.
- NAD + Tyrosol <=> H+ + NADH + 4-Hydroxyphenylacetaldehyde in the cytosol. 4-Hydroxyphenylethanol:NAD+ oxidoreductase (EC 1.1.1.1), encoded by AP022321_1_1810.
- NAD + 5beta-Cholestane-3alpha,7alpha,26-triol <=> H+ + NADH + 3alpha,7alpha-Dihydroxy-5beta-cholestan-26-al in the cytosol. rxn03282 (EC 1.1.1.1), encoded by AP022321_1_1810.
- NAD + 3,4-Dihydroxyphenylethyleneglycol <=> H+ + NADH + 3,4-Dihydroxymandelaldehyde in the cytosol. 3,4-Dihydroxyphenylethyleneglycol:NAD+ oxidoreductase (EC 1.1.1.1), encoded by AP022321_1_1810.
- NAD + Isoamyl alcohol <=> H+ + NADH + 3-Methylbutanal in the cytosol. 3-Methylbutanol:NAD(P) oxidoreductase (EC 1.1.1.1), encoded by AP022321_1_1810.
- NAD + 1-Naphthalenemethanol <=> H+ + NADH + 1-Naphthaldehyde in the cytosol. 1-hydroxymethylnaphthalene:NAD+ oxidoreductase (EC 1.1.1.1), encoded by AP022321_1_1810.
- NAD + (2-Naphthyl)methanol <=> H+ + NADH + 2-Naphthaldehyde in the cytosol. (2-naphthyl)methanol:NAD+ oxidoreductase (EC 1.1.1.1), encoded by AP022321_1_1810.
- H+ + NADH + Chloral hydrate => H2O + NAD + Trichloroethanol in the cytosol. Trichloroethanol:NAD+ oxidoreductase (EC 1.1.1.1), encoded by AP022321_1_1810.
- H+ + NADH + Aldophosphamide <=> NAD + Alcophosphamide in the cytosol. alcophosphamide:NAD+ oxidoreductase (EC 1.1.1.1), encoded by AP022321_1_1810.
- NAD + 2-Phenyl-1,3-propanediol monocarbamate <=> H+ + NADH + 3-Carbamoyl-2-phenylpropionaldehyde in the cytosol. 2-phenyl-1,3-propanediol monocarbamate:NAD+ oxidoreductase (EC 1.1.1.1), encoded by AP022321_1_1810.
- NAD + 4-Hydroxy-5-phenyltetrahydro-1,3-oxazin-2-one <=> H+ + NADH + 5-Phenyl-1,3-oxazinane-2,4-dione in the cytosol. 4-hydroxy-5-phenyltetrahydro-1,3-oxazin-2-one:NAD+ oxidoreductase (EC 1.1.1.1), encoded by AP022321_1_1810.
- CO2 + 2-methylpropanal => H+ + 3-Methyl-2-oxobutanoate in the cytosol. 3-Methyl-2-oxobutanoate decarboxylase (EC 4.1.1.72), no gene assigned.
- H+ + NADH + 2-methylpropanal => NAD + Isobutyl alcohol in the cytosol. aldehyde dehydrogenase (isobutyl alcohol, NAD) (EC 1.1.1.1), encoded by AP022321_1_1810.
- NAD + trans-3-Chloro-2-propene-1-ol <=> H+ + NADH + 3-Chloroallyl aldehyde in the cytosol. trans-3-Chloro-2-propene-1-ol:NAD+ oxidoreductase (EC 1.1.1.1), encoded by AP022321_1_1810.
- NAD + cis-3-Chloro-2-propene-1-ol <=> H+ + NADH + cis-3-Chloroallyl aldehyde in the cytosol. cis-3-Chloro-2-propene-1-ol:NAD+ oxidoreductase (EC 1.1.1.1), encoded by AP022321_1_1810.
- NADP + (2R)-2,3-dihydroxy-3-methylbutanoate <=> H+ + NADPH + (2S)-2-hydroxy-2-methyl-3-oxobutanoate in the cytosol. (R)-2,3-Dihydroxy-3-methylbutanoate:NADP+ oxidoreductase (isomerizing) (EC 1.1.1.86), encoded by AP022321_1_1391.
- TPP + (2S)-2-hydroxy-2-methyl-3-oxobutanoate <=> Pyruvate + 2-Hydroxyethyl-ThPP in the cytosol. (S)-2-Acetolactate pyruvate-lyase (carboxylating) (EC 2.2.1.6), encoded by AP022321_1_1394 or AP022321_1_493 or AP022321_1_867.
- H+ + 2 Pyruvate => CO2 + ALCTT in the cytosol. pyruvate:pyruvate acetaldehydetransferase (decarboxylating) (EC 2.2.1.6), encoded by AP022321_1_1394 or AP022321_1_493 or AP022321_1_867.
- ALCTT + TPP <=> Pyruvate + 2-Hydroxyethyl-ThPP in the cytosol. 2-Acetolactate pyruvate-lyase (carboxylating) (EC 2.2.1.6), encoded by AP022321_1_1394 or AP022321_1_493 or AP022321_1_867.
- H+ + Pyruvate + TPP => CO2 + 2-Hydroxyethyl-ThPP in the cytosol. pyruvate:thiamin diphosphate acetaldehydetransferase (decarboxylating) (EC 2.2.1.6), encoded by AP022321_1_1394 or AP022321_1_493 or AP022321_1_867.
- 2-Hydroxyethyl-ThPP + 2-Oxobutyrate <=> TPP + 2-Aceto-2-hydroxybutanoate in the cytosol. (S)-2-Aceto-2-hydroxybutanoate pyruvate-lyase (carboxylating) (EC 2.2.1.6), encoded by AP022321_1_1394 or AP022321_1_493 or AP022321_1_867.
- 2-Aceto-2-hydroxybutanoate <=> (R)-3-Hydroxy-3-methyl-2-oxopentanoate in the cytosol. (S)-2-Aceto-2-hydroxybutanoate:NADP+ oxidoreductase (isomerizing) (EC 1.1.1.86), encoded by AP022321_1_1391.
- NADP + 2,3-Dihydroxy-3-methylvalerate <=> H+ + NADPH + (R)-3-Hydroxy-3-methyl-2-oxopentanoate in the cytosol. (R)-2,3-Dihydroxy-3-methylpentanoate:NADP+ oxidoreductase (isomerizing) (EC 1.1.1.86), encoded by AP022321_1_1391.
- H+ + NADPH + 2-Aceto-2-hydroxybutanoate <=> NADP + 2,3-Dihydroxy-3-methylvalerate in the cytosol. ketol-acid reductoisomerase (2-Acetolactate) (EC 1.1.1.86), encoded by AP022321_1_1391.
- 2,3-Dihydroxy-3-methylvalerate => H2O + 3MOP in the cytosol. (R)-2,3-Dihydroxy-3-methylpentanoate hydro-lyase (EC 4.2.1.9), encoded by AP022321_1_1396.
- H+ + 3MOP => CO2 + 2-Methylbutanal in the cytosol. (3S)-3-Methyl-2-oxopentanoate carboxy-lyase (EC 4.1.1.72), no gene assigned.
- 2,3-Dihydroxy-3-methylvalerate => H2O + (R)-2-Oxo-3-methylpentanoate in the cytosol. dihydroxy-acid dehydratase (2,3-dihydroxy-3-methylpentanoate) (EC 4.2.1.9), encoded by AP022321_1_1396.
- H+ + Pyruvate + 2-Oxobutyrate => CO2 + 2-Aceto-2-hydroxybutanoate in the cytosol. pyruvate:2-oxobutanoate acetaldehydetransferase (decarboxylating) (EC 2.2.1.6), encoded by AP022321_1_1394 or AP022321_1_493 or AP022321_1_867.
- H+ + 2 Pyruvate => CO2 + (2S)-2-hydroxy-2-methyl-3-oxobutanoate in the cytosol. pyruvate:pyruvate acetaldehydetransferase (decarboxylating) (EC 2.2.1.6), encoded by AP022321_1_1394 or AP022321_1_493 or AP022321_1_867.
- (2S)-2-hydroxy-2-methyl-3-oxobutanoate <=> 2-Oxo-3-hydroxyisovalerate in the cytosol. (S)-2-Acetolactate methylmutase (EC 1.1.1.86), encoded by AP022321_1_1391.
- NADP + 2,3-Dihydroxy-isovalerate <=> H+ + NADPH + 2-Oxo-3-hydroxyisovalerate in the cytosol. (R)-2,3-Dihydroxy-3-methylbutanoate:NADP+ oxidoreductase (isomerizing) (EC 1.1.1.86), encoded by AP022321_1_1391.
- H+ + ALCTT + NADPH => NADP + 2,3-Dihydroxy-isovalerate in the cytosol. 2,3-Dihydroxy-3-methylbutanoate:NADP+ oxidoreductase (isomerizing) (EC 1.1.1.86), encoded by AP022321_1_1391.
- 2,3-Dihydroxy-isovalerate => H2O + 3-Methyl-2-oxobutanoate in the cytosol. 2,3-Dihydroxy-3-methylbutanoate hydro-lyase (EC 4.2.1.9), encoded by AP022321_1_1396.
- (2R)-2,3-dihydroxy-3-methylbutanoate => H2O + 3-Methyl-2-oxobutanoate in the cytosol. (R)-2,3-Dihydroxy-3-methylbutanoate hydro-lyase (EC 4.2.1.9), encoded by AP022321_1_1396.

Genes: AP022321_1_1394, AP022321_1_493, AP022321_1_867, AP022321_1_1810, AP022321_1_1651, AP022321_1_1396, AP022321_1_1391